One subsystem of AUG15_reduced_model_CF_ZeLa_P6_Bio144 (LewisLabUCSD/iCHO3K), a genome-scale metabolic model of an organism or community that the file does not name: 9 reactions and 20 genes.

1. 1-acylglycerol-3-phosphate O-acyltransferase 1
   rtotal2coa c + lysophosphatidic acid → CoA + phosphatidate(2-)  (cytosol)
   Genes: Agpat1 or Agpat2 or Agpat3 or Agpat4 or Agpat5 or Gpat4

2. phosphatidic acid phosphatase
   h2o + phosphatidate(2-) → phosphate + Diacylglycerol  (cytosol)
   Genes: Plpp3 or Plpp1 or Plpp2 or Plpp5

3. diacylglycerol acyltransferase
   Diacylglycerol + rtotal3coa c → CoA + triglyceride  (cytosol)
   Genes: Dgat2 or Dgat1

4. Triacylglycerol Lipase
   h2o + triglyceride → H+ + Diacylglycerol + r total 3 position  (cytosol)
   Genes: Lpl or Pnpla3 or Pnpla2

5. lipase
   h2o + Diacylglycerol → H+ + monoacylglycerol 2 + rtotal c  (cytosol)
   Genes: Lipe

6. Acylglycerol Lipase
   h2o + monoacylglycerol 2 → H+ + glycerol + r total 2 position  (cytosol)
   Genes: Lipe

7. Glyceraldehyde oxidoreductase (NADP)
   NADP+ + glycerol ⇌ H+ + NADPH + d-glyceraldehyde  (cytosol)
   Genes: Akr1a1 or Akr1b1 or Akr1b8

8. dihydroxyacetone phosphate acyltransferase
   dihydroxyacetone phosphate + rtotalcoa c → CoA + Dihydroxyacetone phosphate acyl ester  (cytosol)
   Genes: Gnpat

9. Triacylglycerol Lipase, extracellular
   h2o + triglyceride → H+ + Diacylglycerol + r total 3 position  (extracellular space)
   Genes: Lpl or Lipe

Subsystem: GLYCEROLIPID METABOLISM